enterocyte_VMH (Anna-cell/mimeco): Reactions with no subsystem
Organism: Homo sapiens
79 reactions and 40 genes.

reaction | equation | compartment | EC | gene rule | PMID
ACACT1 | 2 Acetyl-CoA -> Acetoacetyl-CoA + CoA | cytosol | - | KRT17 | -
HMGCOASi: Hydroxymethylglutaryl CoA synthase (ir) | H2O + Acetyl-CoA + Acetoacetyl-CoA -> H+ + CoA + Hydroxymethylglutaryl-CoA | cytosol | - | HMGCS1 or HMGCS1 | -
HMGCOARc: Hydroxymethylglutaryl CoA reductase (ir) in cytosol | 2 H+ + 2 NADPH + Hydroxymethylglutaryl-CoA -> 2 NADP+ + CoA + (R)-mevalonate | cytosol | - | HMGCR | -
ADSL1: adenylosuccinate lyase | N6-(1,2-Dicarboxyethyl)-AMP -> AMP + Fumarate | cytosol | - | ADSL or ADSL | -
ADSL2: adenylosuccinate lyase | (S)-2-[5-Amino-1-(5-phospho-D-ribosyl)imidazole-4-carboxamido]succinate -> Fumarate + 5-Amino-1-(5-Phospho-D-ribosyl)imidazole-4-carboxamide | cytosol | - | ADSL or ADSL | -
ALNLNCOACPT1: transport of alpha-linolenyl carnitine into the mitochondrial matrix | L-Carnitine + alpha-Linolenoyl-CoA <-> CoA + alpha-linolenyl carnitine | cytosol | - | - | -
ALNLNCRNCPT2: transport of alpha-linolenyl carnitine into the mitochondrial matrix | CoA + alpha-linolenyl carnitine <-> L-Carnitine + alpha-Linolenoyl-CoA | mitochondrion | - | CPT2 | -
ARCRNCPT2: transport of arachidyl CoA into mitochondrial matrix | CoA + arachidyl carnitine <-> L-Carnitine + arachidyl coenzyme A | mitochondrion | - | - | -
ARHDCRNCPT2: transport of arachdcoa into mitochondrial matrix | CoA + C20:4 carnitine <-> L-Carnitine + arachidonoyl-CoA(4-) | mitochondrion | - | CPT2 | -
GLNLNCRNCPT2: transport of gamma-linolenyl carnitine into the mitochondrial matrix | CoA + gamma-linolenyl carnitine <-> L-Carnitine + gamma-linolenoyl-CoA(4-) | mitochondrion | - | CPT2 | -
LNLCCRNCPT2: transport of Linoleyl carnitine into the mitochondrial matrix | CoA + Linoleyl carnitine <-> L-Carnitine + linoleic coenzyme A | mitochondrion | - | CPT2 | -
PMCRNCPT2: transport of Palmitoyl CoA into mitochondrial matrix | CoA + L-palmitoylcarnitine <-> L-Carnitine + Palmitoyl-CoA (n-C16:0CoA) | mitochondrion | - | CPT2 | -
STCRNCPT2: transport of Stearoyl-CoA  into mitochondrial matrix | CoA + stearoylcarnitine <-> L-Carnitine + Stearoyl-CoA (n-C18:0CoA) | mitochondrion | - | - | -
STDCRNCPT2: transport of stearidonyl coenzyme A into mitochondrial matrix | CoA + stearidonyl carnitine <-> L-Carnitine + stearidonyl coenzyme A | mitochondrion | - | CPT2 | -
TDCRNCPT2: transport of Tetradecanoyl-CoA into mitochondrial matrix | CoA + tetradecanoyl carnitine <-> L-Carnitine + Tetradecanoyl-CoA (n-C14:0CoA) | mitochondrion | - | - | -
TMDCRNCPT2: transport of timnodonyl coenzyme A into mitochondrial matrix | CoA + Timnodonyl carnitine <-> L-Carnitine + timnodonyl coenzyme A | mitochondrion | - | CPT2 | -
FAOXC14C12m: fatty acid beta oxidation(C14-->C12)m | CoA + NAD+ + H2O + FAD + Tetradecanoyl-CoA (n-C14:0CoA) -> NADH + H+ + Acetyl-CoA + FADH2 + Dodecanoyl-CoA (n-C12:0CoA) | mitochondrion | - | ACADVL and HADHA and HADHB | -
FAOXC12C10m: fatty acid beta oxidation(C12-->C10)m | CoA + NAD+ + H2O + FAD + Dodecanoyl-CoA (n-C12:0CoA) -> NADH + H+ + Acetyl-CoA + FADH2 + Decanoyl-CoA (n-C10:0CoA) | mitochondrion | - | ACADM and ECHS1 and HADH and ACAA2 | -
FAOXC10C8m: fatty acid beta oxidation(C10-->C8)m | CoA + NAD+ + H2O + FAD + Decanoyl-CoA (n-C10:0CoA) -> NADH + H+ + Acetyl-CoA + FADH2 + Octanoyl-CoA (n-C8:0CoA) | mitochondrion | - | ACADM and ECHS1 and HADH and ACAA2 | -
FAOXC16C14m: fatty acid beta oxidation(C16-->C14)m | CoA + NAD+ + H2O + FAD + Palmitoyl-CoA (n-C16:0CoA) -> NADH + H+ + Acetyl-CoA + FADH2 + Tetradecanoyl-CoA (n-C14:0CoA) | mitochondrion | - | ACADVL and HADHA and HADHB | -
AMY1lu: alpha-amylase, extracellular (strch1 -> strch2) | 8 H2O + starch, structure 1 (1,6-{7[1,4-Glc], 4[1,4-Glc]}) -> 8 D-glucose + starch, structure 2 (1,6-{2[1,4-Glc], [1,4-Glc]}) | extracellular space | - | - | -
GLCSGLT1lu: transport of D-glucose from extracellular space to cytosol of mucosal cells in small intestine | H2O [cytosol] + 2 Sodium [extracellular space] + ATP(4-) [cytosol] + D-glucose [extracellular space] -> H+ [cytosol] + 2 Sodium [cytosol] + ADP [cytosol] + phosphate [cytosol] + D-glucose [cytosol] | several | - | SLC5A1 | -
O16G2lu: oligo-1,6-glucosidase (strch2 ->strch3), extracellular | H2O + starch, structure 2 (1,6-{2[1,4-Glc], [1,4-Glc]}) -> D-glucose + Maltose | extracellular space | - | SI | -
MALTlu: alpha-glucosidase, extracellular | H2O + Maltose -> 2 D-glucose | extracellular space | - | MGAM | -
AMY2lu: alpha-amylase, extracellular (glygn2 -> glygn4) | 8 H2O + glycogen, structure 2 (glycogenin-1,6-{7[1,4-Glc], 4[1,4-Glc]}) -> 8 D-glucose + glycogen, structure 4 (glycogenin-1,6-{2[1,4-Glc], [1,4-Glc]}) | extracellular space | - | - | -
O16G1lu: oligo-1,6-glucosidase (glygn4 -> glygn5), extracellular | H2O + glycogen, structure 4 (glycogenin-1,6-{2[1,4-Glc], [1,4-Glc]}) -> D-glucose + glycogen, structure 5 (glycogenin-2[1,4-Glc]) | extracellular space | - | SI | -
GAMYlu: glucoamylase, extracellular (glygn5 -> malt) | H2O + glycogen, structure 5 (glycogenin-2[1,4-Glc]) -> Tyr-194 of apo-glycogenin protein (primer for glycogen synthesis) + Maltose | extracellular space | - | MGAM | -
ARCOACPT1: transport of arachidyl CoA into mitochondrial matrix | L-Carnitine + arachidyl coenzyme A <-> CoA + arachidyl carnitine | cytosol | - | - | -
ARHDCOACPT1: transport of arachdcoa into mitochondrial matrix | L-Carnitine + arachidonoyl-CoA(4-) <-> CoA + C20:4 carnitine | cytosol | - | - | -
ASPCTr: aspartate carbamoyltransferase (reversible) | L-aspartate(1-) + Carbamoyl phosphate <-> H+ + phosphate + N-Carbamoyl-L-aspartate | cytosol | - | CAD | -
BTNt3ilu: Biotin transport via sodium symport | H2O [cytosol] + 2 Sodium [extracellular space] + ATP(4-) [cytosol] + Biotin [extracellular space] -> H+ [cytosol] + 2 Sodium [cytosol] + ADP [cytosol] + phosphate [cytosol] + Biotin [cytosol] | several | - | SLC5A6 | -
CARNCNc: hydrolysis of L-Carnosine for uptake | H2O + carnosine <-> beta-alanine + L-histidine | cytosol | - | CNDP1 or CNDP2 | -
biomass_reactionIEC01b: biomass_reaction (IEC, based on Recon 2, w/ red. lipids, w/o dNTP, w/ vit, needs refinement) | 20.6508 H2O + 0.54554 L-leucine + 0.38587 L-glutamate(1-) + 0.50563 L-alanine + 20.6508 ATP(4-) + 0.0025463 GTP + 0.35261 L-aspartate(1-) + 0.27942 L-asparagine + 0.046571 L-cysteine + 0.326 L-glutamine + 0.53889 Glycine + 0.28608 L-isoleucine + 0.25947 L-phenylalanine + 0.39253 L-serine + 0.31269 L-threonine + 0.35926 L-argininium(1+) + 0.41248 L-proline + 0.12641 L-histidine + 16.5305 Phosphatidylcholine + 0.0051039 CTP + 1.7591 cholesterol + 0.0036254 UTP + 0.0006 Folate + 0.59211 L-lysinium(1+) + 0.15302 L-methionine + 6.8513 phosphatidylethanolamine + 0.013306 L-tryptophan + 0.15967 L-tyrosine + 0.35261 L-valine -> 20.6508 H+ + 20.6508 ADP + 20.6508 phosphate | cytosol | - | - | -
CHOLESTlu: hydrolysis of cholesterol ester by cholesterol esterase | H2O + cholesterol ester -> H+ + cholesterol + R total | extracellular space | - | LIPA | -
CYTK5: cytidylate kinase (dCMP) | CTP + dCMP <-> CDP + dCDP | cytosol | - | CMPK1 | -
CYTK6: cytidylate kinase (CMP,CTP) | CMP + CTP <-> 2 CDP | cytosol | - | CMPK1 | -
FACOAL80i: fatty-acid--CoA ligase (octanoate) | CoA + ATP(4-) + octanoate (n-C8:0) -> AMP + Diphosphate + Octanoyl-CoA (n-C8:0CoA) | cytosol | - | ACSL3 or ACSL3 | -
FADDPlu: FAD diphosphatase | H2O + FAD -> 2 H+ + AMP + FMN | extracellular space | - | ENPP1 | -
FMNALKPlu: hydrolysis of FMN | H2O + FMN -> phosphate + Riboflavin | extracellular space | - | - | -
FAOXC101m: isomerization(C10:1)m | 3-decenoylcoa -> trans-Dec-2-enoyl-CoA | mitochondrion | - | ECI1 | -
FAOXC16C14x: fatty acid beta oxidation(C16-->C14)x | Palmitoyl-CoA (n-C16:0CoA) + CoA + O2 + H2O + NAD+ -> Acetyl-CoA + Hydrogen peroxide + NADH + H+ + Tetradecanoyl-CoA (n-C14:0CoA) | peroxisome | - | ACOX1 and EHHADH and HSD17B4 and ACAA1 | -
C2x: esterification of acetylcoa to acetylcarnitine for transport from peroxisomes to mitochondria. | Acetyl-CoA + L-Carnitine <-> O-acetylcarnitine + CoA | peroxisome | - | CRAT | -
FAOXC14C12x: fatty acid beta oxidation(C14-->C12)x | CoA + O2 + H2O + NAD+ + Tetradecanoyl-CoA (n-C14:0CoA) -> Acetyl-CoA + Hydrogen peroxide + NADH + H+ + Dodecanoyl-CoA (n-C12:0CoA) | peroxisome | - | ACOX1 and EHHADH and HSD17B4 and ACAA1 | -
FAOXC12C10x: fatty acid beta oxidation(C12-->C10)x | CoA + O2 + H2O + NAD+ + Dodecanoyl-CoA (n-C12:0CoA) -> Acetyl-CoA + Hydrogen peroxide + NADH + H+ + Decanoyl-CoA (n-C10:0CoA) | peroxisome | - | ACOX1 and EHHADH and HSD17B4 and ACAA1 | -
FAOXC10C8x: fatty acid beta oxidation(C10-->C8)x | CoA + O2 + H2O + NAD+ + Decanoyl-CoA (n-C10:0CoA) -> Acetyl-CoA + Hydrogen peroxide + NADH + H+ + Octanoyl-CoA (n-C8:0CoA) | peroxisome | - | ACOX1 and EHHADH and HSD17B4 and ACAA1 | -
FAOXC4C2m: fatty acid beta oxidation(C4-->C2)m | CoA + NAD+ + H2O + Butanoyl-CoA + FAD -> NADH + H+ + 2 Acetyl-CoA + FADH2 | mitochondrion | - | ACADS and ECHS1 and HADH and ACAA2 | -
GLNLNCOACPT1: transport of gamma-linolenyl carnitine into the mitochondrial matrix | L-Carnitine + gamma-linolenoyl-CoA(4-) <-> CoA + gamma-linolenyl carnitine | cytosol | - | - | -
GLYC3PFADm: glycerophosphate shuttle for trasnfer of reducing equivalents | FAD + Glycerol 3-phosphate -> Dihydroxyacetone phosphate + FADH2 | mitochondrion | - | - | -
GTHO: glutathione oxidoreductase | H+ + NADPH + Oxidized glutathione -> NADP+ + 2 Reduced glutathione | cytosol | - | GSR | -
H2CO3Dm: carboxylic acid dissociation | CO2 + H2O <-> H+ + Bicarbonate | mitochondrion | - | CA5A or CA5B | -
LACZlu: b-galactosidase, extracellular | H2O + Lactose -> D-glucose + D-Galactose | extracellular space | - | LCT | -
GALSGLT1lu: transport of D-Galactose from extracellular space to cytosol of mucosal cells in small intestine | H2O [cytosol] + 2 Sodium [extracellular space] + ATP(4-) [cytosol] + D-Galactose [extracellular space] -> H+ [cytosol] + 2 Sodium [cytosol] + ADP [cytosol] + phosphate [cytosol] + D-Galactose [cytosol] | several | - | SLC5A1 | -
LAPCOAu: phosphorylase (CoA) | H2O + CoA -> Dephospho-CoA + phosphate | extracellular space | - | - | -
DPCOAPPu: pyrophasphatase (dephospho-CoA) | H2O + Dephospho-CoA -> 2 H+ + AMP + Pantetheine 4'-phosphate | extracellular space | - | - | -
PAN4PPu: phosphatase (pan4p) | H2O + Pantetheine 4'-phosphate -> phosphate + pantetheine | extracellular space | - | - | -
PNTEHu: Hydrolase Class ( RXN R02973) | H2O + pantetheine -> cysteaminium + (R)-Pantothenate | extracellular space | - | - | -
CYSAMOu: Cysteamine oxygenase | cysteaminium + O2 -> 2 H+ + Hypotaurine | extracellular space | - | - | -
HYPTROXu: Hypotaurine oxidase | O2 + 2 Hypotaurine -> 2 Taurine | extracellular space | - | - | -
PNTOt5lu: Pantothenate sodium symporter  II | H2O [cytosol] + 2 Sodium [extracellular space] + ATP(4-) [cytosol] + (R)-Pantothenate [extracellular space] -> H+ [cytosol] + 2 Sodium [cytosol] + ADP [cytosol] + phosphate [cytosol] + (R)-Pantothenate [cytosol] | several | - | SLC5A6 | -
PTPATu: pantetheine-phosphate adenylyltransferase | H+ + Pantetheine 4'-phosphate + ATP(4-) <-> Dephospho-CoA + Diphosphate | extracellular space | - | - | -
LNLCCOACPT1: transport of Linoleyl carnitine into the mitochondrial matrix | L-Carnitine + linoleic coenzyme A <-> CoA + Linoleyl carnitine | cytosol | - | - | -
LPSlu: lipase | H2O + triglyceride -> H+ + diglyceride + R total 3 position | extracellular space | - | - | -
LPS2lu: lipase, extracellular | H2O + diglyceride -> H+ + R total + monoacylglycerol 2 | extracellular space | - | LIPC | -
LPS3lu: lipase, extracellular | H2O + monoacylglycerol 2 -> H+ + R total 2 position + Glycerol | extracellular space | - | LIPC | -
MDHx: malate dehydrogenase, peroxisomal | NAD+ + (S)-malate(2-) <-> Oxaloacetate + NADH + H+ | peroxisome | - | - | -
NMNATr: nicotinamide-nucleotide adenylyltransferase | H+ + ATP(4-) + NMN <-> NAD+ + Diphosphate | cytosol | - | NMNAT3 or NMNAT2 or NMNAT2 | -
NNAT: nicotinate-nucleotide adenylyltransferase | H+ + ATP(4-) + Nicotinate D-ribonucleotide -> Diphosphate + Deamino-NAD+ | cytosol | - | - | -
PLA2_2lu: phospholipase A2 | H2O + Phosphatidylcholine -> H+ + R total 2 position + lysophosphatidylcholine | extracellular space | - | - | -
PROGLYPRO1c: hydrolysis of glycylproline in the small intestine for cellular uptake | H2O + L-Prolinylglycine <-> Glycine + L-proline | cytosol | - | PEPD | -
R_group_phosphotase_1: R group phosphotase 1 | CoA + ATP(4-) + R total -> AMP + Diphosphate + R total Coenzyme A | cytosol | - | - | -
R_group_phosphotase_2: R group phosphotase 2 | CoA + ATP(4-) + R total 2 position -> AMP + Diphosphate + R total 2 coenzyme A | cytosol | - | - | -
R_group_phosphotase_3: R group phosphotase 3 | CoA + ATP(4-) + R total 3 position -> AMP + Diphosphate + R total 3 Coenzyme A | cytosol | - | - | -
STDCOACPT1: transport of stearidonyl coenzyme A into mitochondrial matrix | L-Carnitine + stearidonyl coenzyme A <-> CoA + stearidonyl carnitine | cytosol | - | - | -
SUCRlu: sucrose hydrolyzing enxyme, extracellular | H2O + Sucrose -> D-glucose + D-Fructose | extracellular space | - | - | -
TDCOACPT1: transport of Tetradecanoyl-CoA into mitochondrial matrix | L-Carnitine + Tetradecanoyl-CoA (n-C14:0CoA) <-> CoA + tetradecanoyl carnitine | cytosol | - | - | -
TMDCOACPT1: transport of timnodonyl coenzyme A into mitochondrial matrix | L-Carnitine + timnodonyl coenzyme A <-> CoA + Timnodonyl carnitine | cytosol | - | - | -
TRDR2: Thioredoxin (ubiquinone 10) reductase (NADPH) | H+ + NADPH + ubiquinone-10 -> NADP+ + Ubiquinol-10 | cytosol | - | TXNRD1 or TXNRD1 or TXNRD1 or TXNRD1 | -
TRDR3: Thioredoxin (ubiquinone 10) reductase (NADH) | H+ + NADH + ubiquinone-10 -> NAD+ + Ubiquinol-10 | cytosol | - | TXNRD1 or TXNRD1 or TXNRD1 or TXNRD1 | -
TREHlu: alpha,alpha-trehalase | H2O + Trehalose -> 2 D-glucose | extracellular space | - | TREH | -

Genes: KRT17, ADSL, CPT2, CAD, SLC5A6, CRAT, CNDP1, CNDP2, LIPA, CMPK1, ACSL3, ENPP1, ECI1, ACADM, ECHS1, HADH, ACAA2, ACOX1, EHHADH, HSD17B4, ACAA1, ACADVL, HADHA, HADHB, ACADS, SLC5A1, MGAM, GSR, CA5A, CA5B, HMGCR, HMGCS1, LCT, LIPC, NMNAT3, NMNAT2, SI, PEPD, TXNRD1, TREH